Arginine and proline metabolism in Limosilactobacillus fermentum L930BB
Subsystem of Lactobacillus fermentum L930BB (Tjmoutinho/Lactobacillus), a genome-scale metabolic model of Limosilactobacillus fermentum L930BB. It holds 26 reactions and 23 genes.
The model file names no subsystems; reactions are grouped by the subsystem or pathway that their identifiers have in BiGG, VMH, KEGG or MetaCyc, so a group may be only a fragment of its pathway.

- H2O + H+ + Creatinine <-> NH3 + N-Methylhydantoin in the cytosol. Creatinine iminohydrolase (EC 3.5.4.1, 3.5.4.21), encoded by 1407052_._3_._peg_._828.
- NH3 + 2,5-Dioxopentanoate -> H2O + H+ + 1-Pyrroline-4-hydroxy-2-carboxylate in the cytosol. 1-Pyrroline-4-hydroxy-2-carboxylate aminohydrolase (decyclizing) (EC 3.5.4.22), encoded by 1407052_._3_._peg_._830.
- H2O + NADP + gamma-glutamyl-gamma-butyraldehyde -> NADPH + 2 H+ + gamma-Glutamyl-GABA in the cytosol. gamma-glutamyl-gamma aminobutyric acid dehydrogenase (EC 1.2.1.-), encoded by 1407052_._3_._peg_._1074.
- H2O + L-Arginine -> NH3 + Citrulline in the cytosol. L-Arginine iminohydrolase (EC 3.5.3.6), encoded by 1407052_._3_._peg_._959 or 1407052_._3_._peg_._959.
- 2-Oxoglutarate + N-Acetylornithine <-> L-Glutamate + 2-Acetamido-5-oxopentanoate in the cytosol. N2-Acetyl-L-ornithine:2-oxoglutarate aminotransferase (EC 2.6.1.11), encoded by 1407052_._3_._peg_._1017.
- ATP + L-Glutamate <-> ADP + L-Glutamyl 5-phosphate in the cytosol. ATP:L-glutamate 5-phosphotransferase (EC 2.7.2.11), encoded by 1407052_._3_._peg_._1499.
- NADPH + H+ + L-Glutamyl 5-phosphate -> NADP + Phosphate + L-Glutamate5-semialdehyde in the cytosol. L-glutamate-5-semialdehyde:NADP+ 5-oxidoreductase (phosphorylating) (EC 1.2.1.41), encoded by 1407052_._3_._peg_._1498.
- L-Glutamate5-semialdehyde -> H2O + H+ + 1-Pyrroline-5-carboxylate in the cytosol. L-glutamate 5-semialdehyde dehydratase (spontaneous), no gene assigned.
- NADP + L-Proline <-> NADPH + 2 H+ + 1-Pyrroline-5-carboxylate in the cytosol. L-Proline:NADP+ 5-oxidoreductase (EC 1.5.1.2), encoded by 1407052_._3_._peg_._1647.
- NAD + L-Proline <-> NADH + 2 H+ + 1-Pyrroline-5-carboxylate in the cytosol. L-Proline:NAD+ 5-oxidoreductase (EC 1.5.1.2), encoded by 1407052_._3_._peg_._1647.
- Acetyl-CoA + L-Glutamate -> CoA + H+ + N-Acetyl-L-glutamate in the cytosol. Acetyl-CoA:L-glutamate N-acetyltransferase (EC 2.3.1.1), encoded by 1407052_._3_._peg_._1019.
- L-Glutamate + N-Acetylornithine <-> Ornithine + N-Acetyl-L-glutamate in the cytosol. N2-Acetyl-L-ornithine:L-glutamate N-acetyltransferase (EC 2.3.1.35), encoded by 1407052_._3_._peg_._1019.
- Ornithine + H+ -> CO2 + Putrescine in the cytosol. L-ornithine carboxy-lyase (putrescine-forming) (EC 4.1.1.17), encoded by 1407052_._3_._peg_._1080.
- Ornithine -> NH3 + L-Proline in the cytosol. L-ornithine ammonia-lyase (cyclizing; L-proline-forming) (EC 4.3.1.12), encoded by 1407052_._3_._peg_._624.
- L-Arginine + GABA <-> Ornithine + 4-Guanidinobutanoate in the cytosol. L-Arginine:4-aminobutanoate amidinotransferase (EC 2.1.4.1), encoded by 1407052_._3_._peg_._485.
- Ornithine + Carbamoylphosphate -> Phosphate + H+ + Citrulline in the cytosol. Carbamoyl-phosphate:L-ornithine carbamoyltransferase (EC 2.1.3.3), encoded by 1407052_._3_._peg_._961.
- H2O + 4-Guanidinobutanoate <-> Urea + GABA in the cytosol. 4-Guanidinobutanoate amidinohydrolase (EC 3.5.3.7), encoded by 1407052_._3_._peg_._602.
- ATP + N-Acetyl-L-glutamate <-> ADP + n-acetylglutamyl-phosphate in the cytosol. ATP:N-acetyl-L-glutamate 5-phosphotransferase (EC 2.7.2.8), encoded by 1407052_._3_._peg_._1018 or 1407052_._3_._peg_._1018.
- NADPH + H+ + n-acetylglutamyl-phosphate -> NADP + Phosphate + 2-Acetamido-5-oxopentanoate in the cytosol. N-acetyl-L-glutamate-5-semialdehyde:NADP+ 5-oxidoreductase (phosphrylating) (EC 1.2.1.38), encoded by 1407052_._3_._peg_._1020.
- H2O + 4-Guanidinobutanamide -> NH3 + 4-Guanidinobutanoate in the cytosol. 4-Guanidinobutanamide amidohydrolase (EC 3.5.1.4), encoded by 1407052_._3_._peg_._918.
- H2O + L-Arginine -> Ornithine + Urea in the cytosol. L-Arginine amidinohydrolase (EC 3.5.3.1), encoded by 1407052_._3_._peg_._1598 or 1407052_._3_._peg_._1599.
- Carbamoylphosphate + N-Acetylornithine -> Phosphate + H+ + N-Acetyl-L-citrulline in the cytosol. carbamoyl-phosphate:N2-acetyl-L-ornithine carbamoyltransferase (EC 2.1.3.9), encoded by 1407052_._3_._peg_._484 or 1407052_._3_._peg_._494.
- H2O + NAD + 4-Aminobutanal -> NADH + 2 H+ + GABA in the cytosol. 4-aminobutanal:NAD+ 1-oxidoreductase (EC 1.2.1.-, 1.2.1.19, 1.2.1.3), encoded by 1407052_._3_._peg_._1074.
- H2O + NAD + gamma-glutamyl-gamma-butyraldehyde -> NADH + 2 H+ + gamma-Glutamyl-GABA in the cytosol. rxn05126 (EC 1.2.1.-), encoded by 1407052_._3_._peg_._1074.
- 2 H2O + 2 H+ + N2-Succinyl-L-arginine -> CO2 + 2 NH3 + N2-Succinyl-L-ornithine in the cytosol. N2-succinyl-L-arginine iminohydrolase (decarboxylating) (EC 2.6.1.69, 3.5.3.23), encoded by 1407052_._3_._peg_._959.
- H2O + 3 H+ + Allophanate -> 2 CO2 + 2 NH3 in the cytosol. Urea-1-carboxylate amidohydrolase (EC 3.5.1.54), encoded by 1407052_._3_._peg_._1968 and 1407052_._3_._peg_._1969.